Valine, leucine and isoleucine biosynthesis - Chryseobacterium sp. 3008163
KEGG pathway chrs00290
Organism: Chryseobacterium sp. 3008163 (Prokaryotes > Bacteria > Bacteroidota > Chryseobacterium)
The steps and any description are KEGG's general ones. This genome's genes are matched to them by orthology.
Only part of this genome's gene assignments is listed here.
Class: Metabolism > Amino acid metabolism

Reactions
  3-Methyl-2-oxobutanoic acid => L-Valine. L-Valine + 2-Oxoglutarate <=> 3-Methyl-2-oxobutanoic acid + L-Glutamate (R01214, EC 2.6.1.42). Catalysed by branched-chain amino acid aminotransferase: EAG08_20320.
  (S)-3-Methyl-2-oxopentanoic acid => L-Isoleucine. L-Isoleucine + 2-Oxoglutarate <=> (S)-3-Methyl-2-oxopentanoic acid + L-Glutamate (R02199, EC 2.6.1.42). Catalysed by branched-chain amino acid aminotransferase: EAG08_20320.
  L-Leucine <=> 4-Methyl-2-oxopentanoate. L-Leucine + 2-Oxoglutarate <=> 4-Methyl-2-oxopentanoate + L-Glutamate (R01090, EC 2.6.1.42). Catalysed by branched-chain amino acid aminotransferase: EAG08_20320.
